A KEGG organism pathway
Organism: Ensifer adhaerens Casida A (Prokaryotes > Bacteria > Alphaproteobacteria > Ensifer)
Projected from a reference pathway through KEGG orthologs, so not all of it need apply to this organism.

## Reaction sequence 1
Step 1: 3-Dehydroshikimate => 3,4-Dihydroxybenzoate. 3-Dehydroshikimate <=> 3,4-Dihydroxybenzoate + H2O (R01627, EC 4.2.1.118). Catalysed by 3-dehydroshikimate dehydratase: FA04_19990.
Step 2: 3,4-Dihydroxybenzoate => (3,4-Dihydroxybenzoyl)adenylate. ATP + 3,4-Dihydroxybenzoate <=> Diphosphate + (3,4-Dihydroxybenzoyl)adenylate (R12576, EC 6.2.1.62). Catalysed by 3,4-dihydroxybenzoate---[aryl-carrier protein] ligase: FA04_19980.
Step 3: (3,4-Dihydroxybenzoyl)adenylate => 3,4-Dihydroxybenzoyl-[aryl-carrier protein]. (3,4-Dihydroxybenzoyl)adenylate + Aryl-carrier protein <=> AMP + 3,4-Dihydroxybenzoyl-[aryl-carrier protein] (R12577, EC 6.2.1.62). Catalysed by 3,4-dihydroxybenzoate---[aryl-carrier protein] ligase: FA04_19980.
Step 4: New starting compound: Spermidine + Citrate => N-Citryl-spermidine. Spermidine + Citrate + ATP <=> N-Citryl-spermidine + AMP + Diphosphate (R12596, EC 6.3.2.-). Catalysed by spermidine-citrate ligase: FA04_19970.
Step 5: N-Citryl-spermidine => N8,N'8-Citryl-bis(spermidine). N-Citryl-spermidine + Spermidine + ATP <=> N8,N'8-Citryl-bis(spermidine) + AMP + Diphosphate (R12598, EC 6.3.2.-). Catalysed by 3,4-dihydroxybenzoyl-citryl-spermidine/N-citryl-spermidine--spermidine ligase: FA04_19975.
Step 6: N8,N'8-Citryl-bis(spermidine) => N1-(3,4-Dihydroxybenzoyl)-N8,N'8-citryl-bis(spermidine). N8,N'8-Citryl-bis(spermidine) + 3,4-Dihydroxybenzoyl-[aryl-carrier protein] <=> N1-(3,4-Dihydroxybenzoyl)-N8,N'8-citryl-bis(spermidine) + Aryl-carrier protein (R12600). Catalysed by petrobactin synthase: FA04_19985.
Step 7: From the product of step 4: N-Citryl-spermidine + 3,4-Dihydroxybenzoyl-[aryl-carrier protein] => N1-(3,4-Dihydroxybenzoyl)-N8-citryl spermidine. N-Citryl-spermidine + 3,4-Dihydroxybenzoyl-[aryl-carrier protein] <=> N1-(3,4-Dihydroxybenzoyl)-N8-citryl spermidine + Aryl-carrier protein (R12597). Catalysed by petrobactin synthase: FA04_19985.
Step 8: N1-(3,4-Dihydroxybenzoyl)-N8-citryl spermidine => N1-(3,4-Dihydroxybenzoyl)-N8,N'8-citryl-bis(spermidine). N1-(3,4-Dihydroxybenzoyl)-N8-citryl spermidine + Spermidine + ATP <=> N1-(3,4-Dihydroxybenzoyl)-N8,N'8-citryl-bis(spermidine) + AMP + Diphosphate (R12599, EC 6.3.2.-). Catalysed by 3,4-dihydroxybenzoyl-citryl-spermidine/N-citryl-spermidine--spermidine ligase: FA04_19975.
Step 9: N1-(3,4-Dihydroxybenzoyl)-N8,N'8-citryl-bis(spermidine) => Petrobactin. N1-(3,4-Dihydroxybenzoyl)-N8,N'8-citryl-bis(spermidine) + 3,4-Dihydroxybenzoyl-[aryl-carrier protein] <=> Petrobactin + Aryl-carrier protein (R12601). Catalysed by petrobactin synthase: FA04_19985.

The pathway described above: Biosynthesis of various siderophores - Ensifer adhaerens Casida A
KEGG pathway eah00975
Class: Metabolism > Biosynthesis of other secondary metabolites
